One subsystem of AGORA2 Escherichia coli H489, a genome-scale metabolic model of Escherichia coli H489, version 2.01: 30 reactions and 57 genes.

- 2-Dehydro-3-deoxy-L-pentonate <-> glycolaldehyde + Pyruvate in the cytosol. 2-dehydro-3-deoxy-D-pentonate aldolase, encoded by WP_001116469.1 or WP_001198722.1.
- 2-Dehydro-3-deoxy-D-fuconate <-> (R)-lactaldehyde + Pyruvate in the cytosol. 2-Dehydro-3-deoxy-D-fuconate glycolaldehyde, encoded by WP_001116469.1 or WP_001198722.1.
- H+ + (R)-lactaldehyde + NADH <-> (R)-propane-1,2-diol + NAD+ in the cytosol. lacaldehyde reductase (R-propane-1,2-diol forming) (EC 1.1.1.77), encoded by ERGG_RS08840 or WP_000013582.1. MetaNetX MNXR30684.
- D-ribulose 5-phosphate(2-) <-> D-Arabinose 5-phosphate in the cytosol. arabinose-5-phosphate isomerase (EC 5.3.1.13), encoded by ERGG_RS10855 or ERGG_RS09095. MetaNetX MNXR300.
- D-Arabinose + ATP <-> ADP + D-Arabinose 5-phosphate + H+ in the cytosol. ATP:D-arabinose 5-phosphotransferase, encoded by ERGG_RS01030 or ERGG_RS04560. MetaNetX MNXR8073.
- D-Altronate -> 2-Dehydro-3-deoxy-D-gluconate + H2O in the cytosol. altronate hydrolase (EC 4.2.1.7), encoded by ERGG_RS10415 or WP_001199352.1. MetaNetX MNXR686.
- 2-Dehydro-3-deoxy-D-gluconate + ATP -> 2-Dehydro-3-deoxy-D-gluconate 6-phosphate + ADP + H+ in the cytosol. 2-dehydro-3-deoxygluconokinase (EC 2.7.1.178, 2.7.1.45), encoded by ERGG_RS03020.
- 2-Dehydro-3-deoxy-D-gluconate + NAD+ <-> 2,5-Diketo-3-deoxy-D-gluconate + H+ + NADH in the cytosol. 2-deoxy-D-gluconate 3-dehydrogenase, encoded by ERGG_RS06630 or ERGG_RS09090 or WP_000603518.1.
- L-arabinose <-> L-Ribulose in the cytosol. L-arabinose isomerase (EC 5.3.1.4), encoded by (ERGG_RS05820 or WP_000151734.1) or (ERGG_RS16095 or WP_001170664.1 or ERGG_RS13960 or ERGG_RS14025). MetaNetX MNXR5440.
- ATP + D-glucuronate <-> 1-Phospho-alpha-D-glucuronate + ADP in the cytosol. ATP:D-glucuronate 1-phosphotransferase, encoded by ERGG_RS08855.
- 2-Deoxy-D-gluconate + NAD+ <-> 3-Dehydro-2-deoxy-D-gluconate + H+ + NADH in the cytosol. 2-deoxy-D-gluconate 3-dehydrogenase, encoded by WP_000603518.1 or ERGG_RS09090 or ERGG_RS06630.
- D-ribose <-> D-ribulose in the cytosol. D ribose aldose ketose isomerase, encoded by ERGG_RS17555. MetaNetX MNXR71594.
- L-Galactono-1,4-lactone + O2 <-> L-ascorbate + Hydrogen peroxide + H+ in the cytosol. L-Galactono-1,4-lactone:oxygen 3-oxidoreductase, encoded by WP_000853959.1.
- D-gluconate + NAD+ <-> 5-Dehydro-D-gluconate + H+ + NADH in the cytosol. D-Gluconate:NAD+ 5-oxidoreductase, encoded by WP_000345755.1 or WP_000998695.1.
- ATP + D-Galacturonate <-> ADP + D-Galacturonate 1-phosphate in the cytosol. ATP:D-galacturonate 1-phosphotransferase, encoded by WP_001295424.1.
- D-glucuronate <-> D-Fructuronate in the cytosol. glucuronate isomerase (D-glucuronate) (EC 5.3.1.12), encoded by (WP_000187435.1 or ERGG_RS10420) or WP_000586463.1. MetaNetX MNXR2849.
- D-Mannonate + NAD+ <-> D-Fructuronate + H+ + NADH in the cytosol. Mannonate oxidoreductase (EC 1.1.1.57), encoded by (ERGG_RS16365 or WP_000527825.1 or ERGG_RS06450) or WP_000208194.1. MetaNetX MNXR3421.
- D-Galacturonate <-> D-Tagaturonate in the cytosol. glucuronate isomerase (D-galacturonate) (EC 5.3.1.12), encoded by (ERGG_RS10420 or WP_000187435.1) or WP_000586463.1. MetaNetX MNXR84894.
- D-Altronate + NAD+ <-> H+ + NADH + D-Tagaturonate in the cytosol. tagaturonate reductase (EC 1.1.1.58), encoded by ERGG_RS16480 or WP_000854633.1. MetaNetX MNXR4977.
- 3-keto-L-gulonate-6-phosphate + H+ -> CO2 + L-Xylulose 5-phosphate in the cytosol. 3-keto-L-gulonate 6-phosphate decarboxylase (EC 4.1.1.85), encoded by ERGG_RS07020. MetaNetX MNXR3177.
- L-Ribulose 5-phosphate <-> L-Xylulose 5-phosphate in the cytosol. L-ribulose-5-phosphate 3-epimerase (EC 5.1.3.22, 5.-.-.-), encoded by 656404.3.3319_37.peg or 656404.3.4016_38.peg. MetaNetX MNXR5347.
- D-Mannonate -> 2-Dehydro-3-deoxy-D-gluconate + H2O in the cytosol. D-mannonate hydrolyase (EC 4.2.1.8), encoded by WP_000438582.1 or ERGG_RS06455. MetaNetX MNXR3617.
- ATP + D-ribulose 5-phosphate(2-) <-> ADP + H+ + D-Ribulose 1,5-bisphosphate in the cytosol. ATP:D-ribulose-5-phosphate 1-phosphotransferase (EC 2.7.1.19), encoded by WP_001274680.1 or ERGG_RS06160. MetaNetX MNXR8268.
- L-Ribulose 5-phosphate <-> D-xylulose 5-phosphate(2-) in the cytosol. L-ribulose-phosphate 4-epimerase (EC 5.1.3.4), encoded by ERGG_RS05825 or WP_000893118.1 or WP_000888655.1. MetaNetX MNXR4588.
- ATP + L-xylulose <-> ADP + H+ + L-Xylulose 1-phosphate in the cytosol. Rhamnulokinase (EC 2.7.1.5), encoded by WP_000144075.1 or ERGG_RS02305. MetaNetX MNXR73818.
- UDPglucose <-> H2O + UDP-4-dehydro-6-deoxy-D-glucose in the cytosol. UDP-glucose 4,6-hydro-lyase (UDP-4-dehydro-6-deoxy-D-glucose-forming), encoded by WP_000438582.1 or ERGG_RS06455.
- H2O + 2 NAD+ + UDPglucose <-> 3 H+ + 2 NADH + UDP-D-glucuronate in the cytosol. UDPglucoseNAD+ oxidoreductase (EC 1.1.1.22), encoded by WP_001027828.1 or WP_000704850.1 or ERGG_RS14040 or ERGG_RS09740. MetaNetX MNXR70030.
- aldehydo-D-xylose <-> D-xylulose in the cytosol. xylose isomerase (EC 5.3.1.5), encoded by (WP_001149592.1 or ERGG_RS02780) or (ERGG_RS07905 or WP_000789986.1). MetaNetX MNXR93714.
- 3-dehydro-L-gulonate + NADP+ <-> (4R,5S)-4,5,6-trihydroxy-2,3-dioxohexanoate + H+ + NADPH in the cytosol. 3-Dehydro-L-gulonate:NAD+ 2-oxidoreductase (EC 1.1.1.130), encoded by (WP_000869046.1 or ERGG_RS02730) or (ERGG_RS02730 or WP_000869046.1). MetaNetX MNXR5409.
- (4R,5S)-4,5,6-trihydroxy-2,3-dioxohexanoate + H+ + NADH -> 3-dehydro-L-gulonate + NAD+ in the cytosol. 2,3 dioxo-L-gulonate reductase (EC 1.1.1.-), encoded by (ERGG_RS02730 or WP_000869046.1) or (WP_000869046.1 or ERGG_RS02730). MetaNetX MNXR1722.

Genes: WP_001116469.1, WP_001198722.1, WP_000869046.1, ERGG_RS02730, ERGG_RS10855, ERGG_RS09095, ERGG_RS10415, WP_001199352.1, ERGG_RS01030, ERGG_RS04560, ERGG_RS05820, WP_000151734.1, ERGG_RS16095, WP_001170664.1, ERGG_RS13960, ERGG_RS14025, ERGG_RS03020, ERGG_RS06630, ERGG_RS09090, WP_000603518.1, ERGG_RS08855, ERGG_RS17555, WP_000853959.1, WP_000345755.1, WP_000998695.1, WP_001295424.1, WP_000187435.1, ERGG_RS10420, WP_000586463.1, ERGG_RS07020, ERGG_RS08840, WP_000013582.1, ERGG_RS16365, WP_000527825.1, ERGG_RS06450, WP_000208194.1, WP_000438582.1, ERGG_RS06455, WP_001274680.1, ERGG_RS06160, 656404.3.3319_37.peg, 656404.3.4016_38.peg, ERGG_RS05825, WP_000893118.1, WP_000888655.1, WP_000144075.1, ERGG_RS02305, ERGG_RS16480, WP_000854633.1, WP_001027828.1, WP_000704850.1, ERGG_RS14040, ERGG_RS09740, WP_001149592.1, ERGG_RS02780, ERGG_RS07905, WP_000789986.1

Subsystem: Pentose and glucuronate interconversions